A KEGG organism pathway
Organism: Anaerotignum sp. MB30-C6 (Prokaryotes > Bacteria > Clostridia > Anaerotignum)
Genes are placed on KEGG's reference pathway by orthology. The organism may not use every step.

## Reaction sequence 1
(1) L-Glutamate => N-Acetyl-L-glutamate. Acetyl-CoA + L-Glutamate <=> CoA + N-Acetyl-L-glutamate (R00259, EC 2.3.1.1). Catalysed by glutamate N-acetyltransferase / amino-acid N-acetyltransferase: argJ (RBQ60_00205).
(2) N-Acetyl-L-glutamate => N-Acetyl-L-glutamate 5-phosphate. ATP + N-Acetyl-L-glutamate <=> ADP + N-Acetyl-L-glutamate 5-phosphate (R02649, EC 2.7.2.8). Catalysed by acetylglutamate kinase: argB (RBQ60_00200).
(3) N-Acetyl-L-glutamate 5-phosphate => N-Acetyl-L-glutamate 5-semialdehyde. N-Acetyl-L-glutamate 5-semialdehyde + Orthophosphate + NADP+ <=> N-Acetyl-L-glutamate 5-phosphate + NADPH + H+ (R03443, EC 1.2.1.38). Catalysed by N-acetyl-gamma-glutamyl-phosphate reductase: argC (RBQ60_00210).
(4) N-Acetyl-L-glutamate 5-semialdehyde => N-Acetylornithine. N-Acetylornithine + 2-Oxoglutarate <=> N-Acetyl-L-glutamate 5-semialdehyde + L-Glutamate (R02283, EC 2.6.1.11). Catalysed by acetylornithine/N-succinyldiaminopimelate aminotransferase: RBQ60_00195.
(5) N-Acetylornithine => L-Ornithine. N-Acetylornithine + L-Glutamate <=> L-Ornithine + N-Acetyl-L-glutamate (R02282, EC 2.3.1.35). Catalysed by glutamate N-acetyltransferase / amino-acid N-acetyltransferase: argJ.

## Reaction sequence 2
(1) Oxaloacetate + Acetyl-CoA => Citrate. Citrate + CoA <=> Acetyl-CoA + H2O + Oxaloacetate (R00351, EC 2.3.3.3). Catalysed by citrate (Re)-synthase: RBQ60_05310.
(2) Citrate => Isocitrate. Citrate <=> cis-Aconitate + H2O (R01325, EC 4.2.1.3). Catalysed by aconitate hydratase: RBQ60_05305. Then: Isocitrate <=> cis-Aconitate + H2O (R01900, EC 4.2.1.3). Catalysed by aconitate hydratase: RBQ60_05305. Alternatively: Citrate <=> Isocitrate (R01324, EC 4.2.1.3). Catalysed by aconitate hydratase: RBQ60_05305.
(3) Isocitrate => 2-Oxoglutarate. Isocitrate + NAD+ <=> 2-Oxoglutarate + CO2 + NADH + H+ (R00709, EC 1.1.1.41). Catalysed by isocitrate dehydrogenase (NAD+): RBQ60_05300.

## Reaction sequence 3
(1) 3-Methyl-2-oxobutanoic acid + Acetyl-CoA => alpha-Isopropylmalate. alpha-Isopropylmalate + CoA <=> Acetyl-CoA + 3-Methyl-2-oxobutanoic acid + H2O (R01213, EC 2.3.3.13). Catalysed by 2-isopropylmalate synthase: leuA (RBQ60_05545).
(2) alpha-Isopropylmalate => (2R,3S)-3-Isopropylmalate. alpha-Isopropylmalate <=> 2-Isopropylmaleate + H2O (R03968, EC 4.2.1.33). Catalysed by 3-isopropylmalate/(R)-2-methylmalate dehydratase large subunit: leuC (RBQ60_05540); 3-isopropylmalate/(R)-2-methylmalate dehydratase small subunit: leuD (RBQ60_05535). Then: (2R,3S)-3-Isopropylmalate <=> 2-Isopropylmaleate + H2O (R04001, EC 4.2.1.33). Catalysed by 3-isopropylmalate/(R)-2-methylmalate dehydratase large subunit: leuC; 3-isopropylmalate/(R)-2-methylmalate dehydratase small subunit: leuD.
(3) (2R,3S)-3-Isopropylmalate => 4-Methyl-2-oxopentanoate. (2R,3S)-3-Isopropylmalate + NAD+ <=> (2S)-2-Isopropyl-3-oxosuccinate + NADH + H+ (R04426, EC 1.1.1.85). Catalysed by 3-isopropylmalate dehydrogenase: leuB (RBQ60_05530). Then: 4-Methyl-2-oxopentanoate + CO2 <=> (2S)-2-Isopropyl-3-oxosuccinate (R01652). Non-enzymatic.

## Reaction sequence 4 (genes listed for only part of it)
(1) Pyruvate + Thiamin diphosphate => 2-(alpha-Hydroxyethyl)thiamine diphosphate. Pyruvate + Thiamin diphosphate <=> 2-(alpha-Hydroxyethyl)thiamine diphosphate + CO2 (R00014, EC 2.2.1.6). Catalysed by acetolactate synthase I/II/III large subunit: ilvB (RBQ60_03815); acetolactate synthase I/III small subunit: ilvN (RBQ60_03810).
(2) 2-(alpha-Hydroxyethyl)thiamine diphosphate + Enzyme N6-(lipoyl)lysine => [Dihydrolipoyllysine-residue acetyltransferase] S-acetyldihydrolipoyllysine + Thiamin diphosphate. Reaction R03270. No gene is listed for this step.
(3) [Dihydrolipoyllysine-residue acetyltransferase] S-acetyldihydrolipoyllysine => Acetyl-CoA + Enzyme N6-(dihydrolipoyl)lysine. Acetyl-CoA + Enzyme N6-(dihydrolipoyl)lysine <=> CoA + [Dihydrolipoyllysine-residue acetyltransferase] S-acetyldihydrolipoyllysine (R02569, EC 2.3.1.12). Catalysed by pyruvate dehydrogenase E2 component (dihydrolipoyllysine-residue acetyltransferase): RBQ60_03370, RBQ60_05185.
* Alternative to steps 1-3: Pyruvate => Acetyl-CoA. Pyruvate + CoA + NAD+ <=> Acetyl-CoA + CO2 + NADH + H+ (R00209, EC 1.2.1.104). Catalysed by dihydrolipoyl dehydrogenase: lpdA (RBQ60_03375), lpdA (RBQ60_05190), lpdA (RBQ60_07760); pyruvate dehydrogenase E2 component (dihydrolipoyllysine-residue acetyltransferase): RBQ60_03370, RBQ60_05185. Alternatively: 2 Reduced ferredoxin + Acetyl-CoA + CO2 + 2 H+ <=> 2 Oxidized ferredoxin + Pyruvate + CoA (R01196, EC 1.2.7.1, 1.2.7.11). Catalysed by pyruvate ferredoxin oxidoreductase alpha subunit: porA (RBQ60_09390); pyruvate ferredoxin oxidoreductase beta subunit: RBQ60_09385; pyruvate ferredoxin oxidoreductase delta subunit: RBQ60_09395; pyruvate ferredoxin oxidoreductase gamma subunit: RBQ60_09400; 2-oxoglutarate/2-oxoacid ferredoxin oxidoreductase subunit alpha: vorB (RBQ60_06220), RBQ60_10405; 2-oxoglutarate/2-oxoacid ferredoxin oxidoreductase subunit beta: RBQ60_06225, RBQ60_10400; pyruvate-ferredoxin/flavodoxin oxidoreductase: nifJ (RBQ60_12010), nifJ (RBQ60_15070). Alternatively: Pyruvate + CoA + Oxidized flavodoxin <=> Acetyl-CoA + CO2 + Reduced flavodoxin (R10866, EC 1.2.8.1). Catalysed by pyruvate-ferredoxin/flavodoxin oxidoreductase: nifJ.
(4) Enzyme N6-(dihydrolipoyl)lysine => Enzyme N6-(lipoyl)lysine. Enzyme N6-(dihydrolipoyl)lysine + NAD+ <=> Enzyme N6-(lipoyl)lysine + NADH + H+ (R07618, EC 1.8.1.4). Catalysed by dihydrolipoyl dehydrogenase: lpdA.

## Reaction sequence 5 (genes listed for only part of it)
(1) Pyruvate => (S)-2-Acetolactate. (S)-2-Acetolactate + CO2 <=> 2 Pyruvate (R00226, EC 2.2.1.6). Catalysed by acetolactate synthase I/II/III large subunit: ilvB; acetolactate synthase I/III small subunit: ilvN.
(2) (S)-2-Acetolactate <=> 3-Hydroxy-3-methyl-2-oxobutanoic acid (R05071, EC 1.1.1.86). Catalysed by ketol-acid reductoisomerase: ilvC (RBQ60_03805).
(3) 3-Hydroxy-3-methyl-2-oxobutanoic acid => (R)-2,3-Dihydroxy-3-methylbutanoate. (R)-2,3-Dihydroxy-3-methylbutanoate + NADP+ <=> 3-Hydroxy-3-methyl-2-oxobutanoic acid + NADPH + H+ (R04440, EC 1.1.1.86). Catalysed by ketol-acid reductoisomerase: ilvC.
* Alternative to steps 2-3: (S)-2-Acetolactate => (R)-2,3-Dihydroxy-3-methylbutanoate. (R)-2,3-Dihydroxy-3-methylbutanoate + NADP+ <=> (S)-2-Acetolactate + NADPH + H+ (R04439, EC 1.1.1.86). Catalysed by ketol-acid reductoisomerase: ilvC.
(4) (R)-2,3-Dihydroxy-3-methylbutanoate => 3-Methyl-2-oxobutanoic acid. (R)-2,3-Dihydroxy-3-methylbutanoate <=> 3-Methyl-2-oxobutanoic acid + H2O (R04441, EC 4.2.1.9). Catalysed by dihydroxy-acid dehydratase: ilvD (RBQ60_05560).
(5) 3-Methyl-2-oxobutanoic acid <=> L-Valine. Reaction R01214. No gene is listed for this step.
(6) New starting compound: 2-Oxobutanoate => (S)-2-Aceto-2-hydroxybutanoate. Pyruvate + 2-Oxobutanoate <=> (S)-2-Aceto-2-hydroxybutanoate + CO2 (R08648, EC 2.2.1.6). Catalysed by acetolactate synthase I/II/III large subunit: ilvB; acetolactate synthase I/III small subunit: ilvN.
(7) (S)-2-Aceto-2-hydroxybutanoate <=> (R)-3-Hydroxy-3-methyl-2-oxopentanoate (R05069, EC 1.1.1.86). Catalysed by ketol-acid reductoisomerase: ilvC.
(8) (R)-3-Hydroxy-3-methyl-2-oxopentanoate => (R)-2,3-Dihydroxy-3-methylpentanoate. (R)-2,3-Dihydroxy-3-methylpentanoate + NADP+ <=> (R)-3-Hydroxy-3-methyl-2-oxopentanoate + NADPH + H+ (R05068, EC 1.1.1.86). Catalysed by ketol-acid reductoisomerase: ilvC.
(9) (R)-2,3-Dihydroxy-3-methylpentanoate => (S)-3-Methyl-2-oxopentanoic acid. (R)-2,3-Dihydroxy-3-methylpentanoate <=> (S)-3-Methyl-2-oxopentanoic acid + H2O (R05070, EC 4.2.1.9). Catalysed by dihydroxy-acid dehydratase: ilvD.
(10) (S)-3-Methyl-2-oxopentanoic acid <=> L-Isoleucine. Reaction R02199. No gene is listed for this step.

## Reaction sequence 6 (genes listed for only part of it)
(1) Pyruvate => (R)-2-Methylmalate. Reaction R07399. No gene is listed for this step.
(2) (R)-2-Methylmalate => 2-Methylmaleate. (R)-2-Methylmalate <=> 2-Methylmaleate + H2O (R03896, EC 4.2.1.35). Catalysed by 3-isopropylmalate/(R)-2-methylmalate dehydratase large subunit: leuC; 3-isopropylmalate/(R)-2-methylmalate dehydratase small subunit: leuD.
(3) 2-Methylmaleate => D-erythro-3-Methylmalate. 2-Methylmaleate + H2O <=> D-erythro-3-Methylmalate (R03898, EC 4.2.1.35). Catalysed by 3-isopropylmalate/(R)-2-methylmalate dehydratase large subunit: leuC; 3-isopropylmalate/(R)-2-methylmalate dehydratase small subunit: leuD.
(4) D-erythro-3-Methylmalate => 2-Oxobutanoate. 2-Oxobutanoate + CO2 + NADH + H+ <=> D-erythro-3-Methylmalate + NAD+ (R00994, EC 1.1.1.85). Catalysed by 3-isopropylmalate dehydrogenase: leuB.

## Further reactions
* L-Aspartate => 4-Phospho-L-aspartate. ATP + L-Aspartate <=> ADP + 4-Phospho-L-aspartate (R00480, EC 2.7.2.4). Catalysed by aspartate kinase: RBQ60_02175, RBQ60_10140.
* 4-Phospho-L-aspartate => L-Aspartate 4-semialdehyde. L-Aspartate 4-semialdehyde + Orthophosphate + NADP+ <=> 4-Phospho-L-aspartate + NADPH + H+ (R02291, EC 1.2.1.11). Catalysed by aspartate-semialdehyde dehydrogenase: RBQ60_10770.
* Links 2-Oxoglutarate + L-Phenylalanine and L-Glutamate + Phenylpyruvate. L-Phenylalanine + 2-Oxoglutarate <=> Phenylpyruvate + L-Glutamate (R00694, EC 2.6.1.1). Catalysed by aspartate aminotransferase: RBQ60_02975, RBQ60_10700; aspartate aminotransferase: RBQ60_11060.
* Links 2-Oxoglutarate + L-Tyrosine and L-Glutamate + 3-(4-Hydroxyphenyl)pyruvate. L-Tyrosine + 2-Oxoglutarate <=> 3-(4-Hydroxyphenyl)pyruvate + L-Glutamate (R00734, EC 2.6.1.1). Catalysed by aspartate aminotransferase: RBQ60_02975, RBQ60_10700; aspartate aminotransferase: RBQ60_11060.
* 2-Oxoglutarate => Succinyl-CoA. 2 Reduced ferredoxin + Succinyl-CoA + CO2 + 2 H+ <=> 2 Oxidized ferredoxin + 2-Oxoglutarate + CoA (R01197, EC 1.2.7.11, 1.2.7.3). Catalysed by 2-oxoglutarate/2-oxoacid ferredoxin oxidoreductase subunit alpha: vorB, RBQ60_10405; 2-oxoglutarate/2-oxoacid ferredoxin oxidoreductase subunit beta: RBQ60_06225, RBQ60_10400; 2-oxoglutarate ferredoxin oxidoreductase subunit delta: RBQ60_06215, RBQ60_10410; 2-oxoglutarate ferredoxin oxidoreductase subunit gamma: RBQ60_06230, RBQ60_10395.
* 2-Oxoglutarate => Succinyl-CoA. 2-Oxoglutarate + CoA + NAD+ <=> Succinyl-CoA + CO2 + NADH + H+ (R08549, EC 1.2.1.105). Catalysed by dihydrolipoyl dehydrogenase: lpdA.
* 2-Oxoadipate => Glutaryl-CoA. 2-Oxoadipate + CoA + NAD+ <=> Glutaryl-CoA + CO2 + NADH + H+ (R01933, EC 1.2.1.-). Catalysed by dihydrolipoyl dehydrogenase: lpdA.
* 2-Oxoadipate <=> L-2-Aminoadipate. L-2-Aminoadipate + 2-Oxoglutarate <=> 2-Oxoadipate + L-Glutamate (R01939, EC 2.6.1.39). Catalysed by 2-aminoadipate transaminase: RBQ60_14905, RBQ60_14910.
* 3-Methyl-2-oxobutanoic acid => 2-Methylpropanoyl-CoA. 3-Methyl-2-oxobutanoic acid + CoA + NAD+ <=> 2-Methylpropanoyl-CoA + CO2 + NADH + H+ (R01210, EC 1.2.1.25). Catalysed by dihydrolipoyl dehydrogenase: lpdA.
* 2-Oxobutanoate => Propanoyl-CoA. 2 Oxidized ferredoxin + 2-Oxobutanoate + CoA <=> 2 Reduced ferredoxin + Propanoyl-CoA + CO2 + 2 H+ (R01199, EC 1.2.7.1). Catalysed by pyruvate ferredoxin oxidoreductase alpha subunit: porA; pyruvate ferredoxin oxidoreductase beta subunit: RBQ60_09385; pyruvate ferredoxin oxidoreductase delta subunit: RBQ60_09395; pyruvate ferredoxin oxidoreductase gamma subunit: RBQ60_09400.
* (S)-3-Methyl-2-oxopentanoic acid => (S)-2-Methylbutanoyl-CoA. (S)-3-Methyl-2-oxopentanoic acid + CoA + NAD+ <=> (S)-2-Methylbutanoyl-CoA + CO2 + NADH + H+ (R03171, EC 1.2.1.25). Catalysed by dihydrolipoyl dehydrogenase: lpdA.
* Oxaloacetate <=> L-Aspartate. L-Aspartate + 2-Oxoglutarate <=> Oxaloacetate + L-Glutamate (R00355, EC 2.6.1.1). Catalysed by aspartate aminotransferase: RBQ60_02975, RBQ60_10700; aspartate aminotransferase: RBQ60_11060.
* alpha-Isopropylmalate => (2R,3S)-3-Isopropylmalate. (2R,3S)-3-Isopropylmalate <=> alpha-Isopropylmalate (R10170, EC 4.2.1.33). Catalysed by 3-isopropylmalate/(R)-2-methylmalate dehydratase large subunit: leuC; 3-isopropylmalate/(R)-2-methylmalate dehydratase small subunit: leuD.
* (2R,3S)-3-Isopropylmalate => 4-Methyl-2-oxopentanoate. (2R,3S)-3-Isopropylmalate + NAD+ <=> 4-Methyl-2-oxopentanoate + CO2 + NADH + H+ (R10052, EC 1.1.1.85). Catalysed by 3-isopropylmalate dehydrogenase: leuB.
* 4-Methyl-2-oxopentanoate => 3-Methylbutanoyl-CoA. 4-Methyl-2-oxopentanoate + CoA + NAD+ <=> 3-Methylbutanoyl-CoA + CO2 + NADH + H+ (R01651, EC 1.2.1.25). Catalysed by dihydrolipoyl dehydrogenase: lpdA.
* L-Alanine <=> Pyruvate. L-Alanine + Glyoxylate <=> Pyruvate + Glycine (R00369, EC 2.6.1.-). Catalysed by 2-aminoadipate transaminase: RBQ60_14905, RBQ60_14910.
* 2-(2'-Methylthio)ethylmalic acid <=> 3-(2'-Methylthio)ethylmalic acid (R08620, EC 4.2.1.170). Catalysed by 3-isopropylmalate/(R)-2-methylmalate dehydratase large subunit: leuC.
* 2-(3'-Methylthio)propylmalic acid <=> 3-(3'-Methylthio)propylmalic acid (R08624, EC 4.2.1.170). Catalysed by 3-isopropylmalate/(R)-2-methylmalate dehydratase large subunit: leuC.
* 2-(4'-Methylthio)butylmalic acid <=> 3-(4'-Methylthio)butylmalic acid (R08628, EC 4.2.1.170). Catalysed by 3-isopropylmalate/(R)-2-methylmalate dehydratase large subunit: leuC.
* 2-(5'-Methylthio)pentylmalic acid <=> 3-(5'-Methylthio)pentylmalic acid (R08634, EC 4.2.1.170). Catalysed by 3-isopropylmalate/(R)-2-methylmalate dehydratase large subunit: leuC.
* 2-(6'-Methylthio)hexylmalic acid <=> 3-(6'-Methylthio)hexylmalic acid (R08641, EC 4.2.1.170). Catalysed by 3-isopropylmalate/(R)-2-methylmalate dehydratase large subunit: leuC.
* 2-(7'-Methylthio)heptylmalic acid <=> 3-(7'-Methylthio)heptylmalic acid (R08645, EC 4.2.1.170). Catalysed by 3-isopropylmalate/(R)-2-methylmalate dehydratase large subunit: leuC.

Name of this pathway: 2-Oxocarboxylic acid metabolism - Anaerotignum sp. MB30-C6
KEGG pathway anv01210
Class: Pathway map

2-Oxocarboxylic acids, also called 2-oxo acids and alpha-keto acids, are the most elementary set of metabolites that includes pyruvate (2-oxopropanoate), 2-oxobutanoate, oxaloacetate (2-oxosuccinate) and 2-oxoglutarate. This diagram illustrates the architecture of chain extension and modification reaction modules for 2-oxocarboxylic acids. The chain extension module RM001 is a tricarboxylic pathway where acetyl-CoA derived carbon is used to extend the chain length by one. The chain modification modules RM002 (including RM032) and RM033, together with a reductive amination step (RC00006 or RC00036), generate basic and branched-chain amino acids, respectively. The modification module RM030 is used in the biosynthesis of glucosinolates, a class of plant secondary metabolites, for conversion to oxime followed by addition of thio-glucose moiety. Furthermore, the chain extension from 2-oxoadipate to 2-oxosuberate is followed by coenzyme B biosynthesis in methonogenic archaea.

## Modules complete in this genome
* Ornithine biosynthesis, glutamate => ornithine (M00028)
* Citrate cycle, first carbon oxidation, oxaloacetate => 2-oxoglutarate (M00010)
* Leucine biosynthesis, 2-oxoisovalerate => 2-oxoisocaproate (M00432)
* Pyruvate oxidation, pyruvate => acetyl-CoA (M00307)
